Pathway: Metabolic pathways - Candidatus Liberibacter asiaticus Ishi-1 (part 2 of 3)
KEGG pathway lat01100
Organism: Candidatus Liberibacter asiaticus Ishi-1 (Prokaryotes > Bacteria > Alphaproteobacteria > Liberibacter)
The steps and any description are KEGG's general ones. This genome's genes are matched to them by orthology.
Only part of this genome's gene assignments is listed here.

## Biotin biosynthesis, pimeloyl-ACP/CoA => biotin (module M00123, complete in this genome)
3. 8-Amino-7-oxononanoate <=> 7,8-Diaminononanoate. S-Adenosyl-L-methionine + 8-Amino-7-oxononanoate <=> S-Adenosyl-4-methylthio-2-oxobutanoate + 7,8-Diaminononanoate (R03231, EC 2.6.1.62). Catalysed by adenosylmethionine---8-amino-7-oxononanoate aminotransferase: CGUJ_01875.
4. 7,8-Diaminononanoate <=> Dethiobiotin. ATP + 7,8-Diaminononanoate + CO2 <=> ADP + Orthophosphate + Dethiobiotin (R03182, EC 6.3.3.3). Catalysed by dethiobiotin synthetase: CGUJ_01870.
5. Dethiobiotin <=> Biotin. Dethiobiotin + Sulfur donor + 2 S-Adenosyl-L-methionine + 2 e- + 2 H+ <=> Biotin + 2 L-Methionine + 2 5'-Deoxyadenosine (R01078, EC 2.8.1.6). Catalysed by biotin synthase: CGUJ_01860.

## Adenine ribonucleotide biosynthesis, IMP => ADP,ATP (module M00049, complete in this genome)
1. IMP <=> N6-(1,2-Dicarboxyethyl)-AMP. GTP + IMP + L-Aspartate <=> GDP + Orthophosphate + N6-(1,2-Dicarboxyethyl)-AMP (R01135, EC 6.3.4.4). Catalysed by adenylosuccinate synthase: CGUJ_02500.
2. N6-(1,2-Dicarboxyethyl)-AMP <=> AMP. N6-(1,2-Dicarboxyethyl)-AMP <=> Fumarate + AMP (R01083, EC 4.3.2.2). Catalysed by adenylosuccinate lyase: rpe.
3. AMP <=> ADP. ATP + AMP <=> 2 ADP (R00127, EC 2.7.4.3). Catalysed by adenylate kinase: adk (CGUJ_00625).
4. ADP <=> ATP. ATP + NDP <=> ADP + Nucleoside triphosphate (R00331, EC 2.7.4.6). Catalysed by nucleoside-diphosphate kinase: ndk.

## Fatty acid biosynthesis, initiation (module M00082, complete in this genome)
1. Acetyl-CoA <=> Malonyl-CoA. ATP + Acetyl-CoA + HCO3- <=> ADP + Orthophosphate + Malonyl-CoA (R00742, EC 6.4.1.2). Catalysed by acetyl-CoA carboxylase, biotin carboxylase subunit: CGUJ_00765; acetyl-CoA carboxylase carboxyl transferase subunit alpha: accA (CGUJ_02375); acetyl-CoA carboxylase carboxyl transferase subunit beta: accD (CGUJ_03555); acetyl-CoA carboxylase biotin carboxyl carrier protein: accB (CGUJ_00760).
2. Malonyl-CoA <=> Malonyl-[acyl-carrier protein]. Malonyl-CoA + Acyl-carrier protein <=> CoA + Malonyl-[acyl-carrier protein] (R01626, EC 2.3.1.39). Catalysed by [acyl-carrier-protein] S-malonyltransferase: CGUJ_02115.
3. From the substrate of step 1: Acetyl-CoA <=> Acetyl-[acyl-carrier protein]. Reaction R01624.
4. Acetyl-[acyl-carrier protein] + Malonyl-[acyl-carrier protein] <=> Acetoacetyl-[acp]. Reaction R04355 (fabB, CGUJ_02100), as in step 1 of module M00083.
- Alternative to steps 3-4: Acetyl-CoA + Malonyl-[acyl-carrier protein] <=> Acetoacetyl-[acp]. Acetyl-CoA + Malonyl-[acyl-carrier protein] <=> Acetoacetyl-[acp] + CoA + CO2 (R10707, EC 2.3.1.180). Catalysed by 3-oxoacyl-[acyl-carrier-protein] synthase III: CGUJ_01880, fabH (CGUJ_01920).

## dTDP-L-Rha biosynthesis, Glc-1P => dTDP-L-Rha (module M00793, complete in this genome)
1. D-Glucose 1-phosphate <=> dTDP-glucose. dTTP + D-Glucose 1-phosphate <=> Diphosphate + dTDP-glucose (R02328, EC 2.7.7.24). Catalysed by glucose-1-phosphate thymidylyltransferase: rfbA (CGUJ_04105).
2. dTDP-glucose <=> dTDP-4-oxo-6-deoxy-D-glucose. dTDP-glucose <=> dTDP-4-oxo-6-deoxy-D-glucose + H2O (R06513, EC 4.2.1.46). Catalysed by dTDP-glucose 4,6-dehydratase: rfbB (CGUJ_04095).
3. dTDP-4-oxo-6-deoxy-D-glucose <=> dTDP-4-dehydro-beta-L-rhamnose (R06514, EC 5.1.3.13). Catalysed by dTDP-4-dehydrorhamnose 3,5-epimerase: rfbC (CGUJ_04090).
4. dTDP-4-dehydro-beta-L-rhamnose <=> dTDP-L-rhamnose. dTDP-L-rhamnose + NADP+ <=> dTDP-4-dehydro-beta-L-rhamnose + NADPH + H+ (R02777, EC 1.1.1.133). Catalysed by dTDP-4-dehydrorhamnose reductase: rfbD (CGUJ_04100).

## Lipoic acid biosynthesis, plants and bacteria, octanoyl-ACP => dihydrolipoyl-E2/H (module M00881, complete in this genome)
1. Octanoyl-[acp] <=> [Lipoyl-carrier protein E2]-N6-octanoyl-L-lysine. Octanoyl-[acp] + Lipoyl-carrier protein E2 <=> [Lipoyl-carrier protein E2]-N6-octanoyl-L-lysine + Acyl-carrier protein (R12427, EC 2.3.1.181). Catalysed by lipoyl(octanoyl) transferase: lipB (CGUJ_00300).
2. [Lipoyl-carrier protein E2]-N6-octanoyl-L-lysine <=> Enzyme N6-(dihydrolipoyl)lysine. [Lipoyl-carrier protein E2]-N6-octanoyl-L-lysine + [Fe-S] cluster scaffold protein carrying a [4Fe-4S]2+ cluster + 2 S-Adenosyl-L-methionine + 2 Reduced [2Fe-2S] ferredoxin + 8 H+ <=> Enzyme N6-(dihydrolipoyl)lysine + [Fe-S] cluster scaffold protein + 2 Hydrogen sulfide + 4 Fe2+ + 2 L-Methionine + 2 5'-Deoxyadenosine + 2 Oxidized [2Fe-2S] ferredoxin (R12423, EC 2.8.1.8). Catalysed by lipoyl synthase: CGUJ_02815.
3. From the substrate of step 1: Octanoyl-[acp] <=> [Glycine cleavage system H]-N6-octanoyl-L-lysine. Octanoyl-[acp] + Glycine cleavage system H <=> [Glycine cleavage system H]-N6-octanoyl-L-lysine + Acyl-carrier protein (R12428, EC 2.3.1.181). Catalysed by lipoyl(octanoyl) transferase: lipB.
4. [Glycine cleavage system H]-N6-octanoyl-L-lysine <=> Dihydrolipoylprotein. [Glycine cleavage system H]-N6-octanoyl-L-lysine + [Fe-S] cluster scaffold protein carrying a [4Fe-4S]2+ cluster + 2 S-Adenosyl-L-methionine + 2 Reduced [2Fe-2S] ferredoxin + 8 H+ <=> Dihydrolipoylprotein + [Fe-S] cluster scaffold protein + 2 Hydrogen sulfide + 4 Fe2+ + 2 L-Methionine + 2 5'-Deoxyadenosine + 2 Oxidized [2Fe-2S] ferredoxin (R12424, EC 2.8.1.8). Catalysed by lipoyl synthase: CGUJ_02815.

## UDP-Glc biosynthesis, Glc => UDP-Glc (module M00549, complete in this genome)
1. alpha-D-Glucose <=> alpha-D-Glucose 6-phosphate. ATP + alpha-D-Glucose <=> ADP + alpha-D-Glucose 6-phosphate (R01786, EC 2.7.1.2). Catalysed by glucokinase: glk (CGUJ_00825).
2. alpha-D-Glucose 6-phosphate <=> D-Glucose 1-phosphate. D-Glucose 1-phosphate <=> alpha-D-Glucose 6-phosphate (R00959, EC 5.4.2.2). Catalysed by phosphoglucomutase: CGUJ_05045.
3. D-Glucose 1-phosphate <=> UDP-glucose. UTP + D-Glucose 1-phosphate <=> Diphosphate + UDP-glucose (R00289, EC 2.7.7.9). Catalysed by UTP--glucose-1-phosphate uridylyltransferase: CGUJ_01250.

## Phosphatidylethanolamine (PE) biosynthesis, PA => PS => PE (module M00093, complete in this genome)
1. Phosphatidate <=> CDP-diacylglycerol. CTP + Phosphatidate <=> Diphosphate + CDP-diacylglycerol (R01799, EC 2.7.7.41). Catalysed by phosphatidate cytidylyltransferase: cdsA (CGUJ_03325).
2. CDP-diacylglycerol <=> Phosphatidylserine. CDP-diacylglycerol + L-Serine <=> CMP + Phosphatidylserine (R01800, EC 2.7.8.8). Catalysed by CDP-diacylglycerol---serine O-phosphatidyltransferase: pssA (CGUJ_02325).
3. Phosphatidylserine <=> Phosphatidylethanolamine. Phosphatidylserine <=> Phosphatidylethanolamine + CO2 (R02055, EC 4.1.1.65). Catalysed by phosphatidylserine decarboxylase: psd (CGUJ_02320).

## Arginine biosynthesis, ornithine => arginine (module M00844, complete in this genome)
1. Carbamoyl phosphate + L-Ornithine <=> L-Citrulline. Carbamoyl phosphate + L-Ornithine <=> Orthophosphate + L-Citrulline (R01398, EC 2.1.3.3). Catalysed by ornithine carbamoyltransferase: argF (CGUJ_01590).
2. L-Citrulline + L-Aspartate <=> N-(L-Arginino)succinate. ATP + L-Citrulline + L-Aspartate <=> AMP + Diphosphate + N-(L-Arginino)succinate (R01954, EC 6.3.4.5). Catalysed by argininosuccinate synthase: argG (CGUJ_00595).
3. N-(L-Arginino)succinate <=> L-Arginine + Fumarate. N-(L-Arginino)succinate <=> Fumarate + L-Arginine (R01086, EC 4.3.2.1). Catalysed by argininosuccinate lyase: argH (CGUJ_01275).

## C10-C20 isoprenoid biosynthesis, bacteria (module M00364, complete in this genome)
1. Dimethylallyl diphosphate + Isopentenyl diphosphate <=> Geranyl diphosphate. Dimethylallyl diphosphate + Isopentenyl diphosphate <=> Diphosphate + Geranyl diphosphate (R01658, EC 2.5.1.1). Catalysed by farnesyl diphosphate synthase: CGUJ_05065.
2. Geranyl diphosphate + Isopentenyl diphosphate <=> trans,trans-Farnesyl diphosphate. Geranyl diphosphate + Isopentenyl diphosphate <=> Diphosphate + trans,trans-Farnesyl diphosphate (R02003, EC 2.5.1.10). Catalysed by farnesyl diphosphate synthase: CGUJ_05065.
3. trans,trans-Farnesyl diphosphate + Isopentenyl diphosphate <=> Geranylgeranyl diphosphate. Reaction R02061.

## Glutathione biosynthesis, glutamate => glutathione (module M00118, complete in this genome)
1. L-Glutamate <=> gamma-L-Glutamyl-L-cysteine. ATP + L-Glutamate + L-Cysteine <=> ADP + Orthophosphate + gamma-L-Glutamyl-L-cysteine (R00894, EC 6.3.2.2). Catalysed by glutamate---cysteine ligase: CGUJ_05340.
2. gamma-L-Glutamyl-L-cysteine <=> Glutathione. ATP + gamma-L-Glutamyl-L-cysteine + Glycine <=> ADP + Orthophosphate + Glutathione (R00497, EC 6.3.2.3). Catalysed by glutathione synthase: gshB (CGUJ_02915).

## Pentose phosphate pathway (Pentose phosphate cycle) (module M00004, partly present)
1. beta-D-Glucose 6-phosphate <=> D-Glucono-1,5-lactone 6-phosphate. Reaction R02736 (CGUJ_01955), as in step 1 of module M00006. Alternatively: Reaction R10907 (CGUJ_01955), as in step 1 of module M00006.
2. D-Glucono-1,5-lactone 6-phosphate <=> 6-Phospho-D-gluconate. Reaction R02035 (CGUJ_01960), as in step 2 of module M00006.
3. 6-Phospho-D-gluconate <=> D-Ribulose 5-phosphate. Reaction R01528 (gnd), as in step 3 of module M00006. Alternatively: Reaction R10221 (gnd), as in step 3 of module M00006.
4. D-Ribulose 5-phosphate <=> D-Xylulose 5-phosphate (R01529, EC 5.1.3.1). Catalysed by ribulose-phosphate 3-epimerase: CGUJ_04380.
5. From the product of step 3: D-Ribulose 5-phosphate <=> D-Ribose 5-phosphate. D-Ribose 5-phosphate <=> D-Ribulose 5-phosphate (R01056, EC 5.3.1.6). Catalysed by ribose 5-phosphate isomerase A: rpiA (CGUJ_04780).
6. D-Ribose 5-phosphate + D-Xylulose 5-phosphate <=> Sedoheptulose 7-phosphate + D-Glyceraldehyde 3-phosphate. Sedoheptulose 7-phosphate + D-Glyceraldehyde 3-phosphate <=> D-Ribose 5-phosphate + D-Xylulose 5-phosphate (R01641, EC 2.2.1.1). Catalysed by transketolase: CGUJ_02709, tkt (CGUJ_02710).
7. Sedoheptulose 7-phosphate + D-Glyceraldehyde 3-phosphate <=> D-Erythrose 4-phosphate + D-Fructose 6-phosphate. Reaction R08575.
8. D-Erythrose 4-phosphate + D-Xylulose 5-phosphate <=> D-Fructose 6-phosphate + D-Glyceraldehyde 3-phosphate. D-Fructose 6-phosphate + D-Glyceraldehyde 3-phosphate <=> D-Erythrose 4-phosphate + D-Xylulose 5-phosphate (R01067, EC 2.2.1.1). Catalysed by transketolase: CGUJ_02709, tkt.
9. D-Fructose 6-phosphate <=> alpha-D-Glucose 6-phosphate. Reaction R13199.
10. alpha-D-Glucose 6-phosphate <=> beta-D-Glucose 6-phosphate. Reaction R02739.

## Reductive pentose phosphate cycle (Calvin cycle) (module M00165, partly present)
1. CO2 + D-Ribulose 1,5-bisphosphate <=> 3-Phospho-D-glycerate. Reaction R00024.
2. 3-Phospho-D-glycerate <=> 3-Phospho-D-glyceroyl phosphate. Reaction R01512 (pgk), as in step 3 of module M00002.
3. 3-Phospho-D-glyceroyl phosphate <=> D-Glyceraldehyde 3-phosphate. Reaction R01061 (CGUJ_02705), as in step 2 of module M00002.
4. D-Glyceraldehyde 3-phosphate <=> Glycerone phosphate. Reaction R01015 (CGUJ_00410), as in step 1 of module M00002.
5. D-Glyceraldehyde 3-phosphate + Glycerone phosphate <=> D-Fructose 1,6-bisphosphate. D-Fructose 1,6-bisphosphate <=> Glycerone phosphate + D-Glyceraldehyde 3-phosphate (R01068, EC 4.1.2.13). Catalysed by fructose-bisphosphate aldolase, class I: CGUJ_02695.
6. D-Fructose 1,6-bisphosphate <=> D-Fructose 6-phosphate. Reaction R00762.
7. D-Fructose 6-phosphate + D-Glyceraldehyde 3-phosphate <=> D-Erythrose 4-phosphate + D-Xylulose 5-phosphate. Reaction R01067 (CGUJ_02709, tkt), as in step 8 of module M00004.
8. D-Erythrose 4-phosphate + Glycerone phosphate <=> Sedoheptulose 1,7-bisphosphate. Sedoheptulose 1,7-bisphosphate <=> Glycerone phosphate + D-Erythrose 4-phosphate (R01829, EC 4.1.2.13). Catalysed by fructose-bisphosphate aldolase, class I: CGUJ_02695.
9. From the product of step 7: D-Erythrose 4-phosphate + D-Fructose 6-phosphate <=> Sedoheptulose 7-phosphate + D-Glyceraldehyde 3-phosphate. Reaction R08575.
10. From the product of step 8: Sedoheptulose 1,7-bisphosphate <=> Sedoheptulose 7-phosphate. Reaction R01845.
11. Sedoheptulose 7-phosphate + D-Glyceraldehyde 3-phosphate <=> D-Ribose 5-phosphate + D-Xylulose 5-phosphate. Reaction R01641 (CGUJ_02709, tkt), as in step 6 of module M00004.
12. D-Ribose 5-phosphate <=> D-Ribulose 5-phosphate. Reaction R01056 (rpiA), as in step 5 of module M00004.
13. From the product of step 11: D-Xylulose 5-phosphate <=> D-Ribulose 5-phosphate. Reaction R01529 (CGUJ_04380), as in step 4 of module M00004.
14. D-Ribulose 5-phosphate <=> D-Ribulose 1,5-bisphosphate. Reaction R01523.

## KDO2-lipid A biosynthesis, Raetz pathway, LpxL-LpxM type (module M00060, partly present)
1. UDP-N-acetyl-alpha-D-glucosamine <=> UDP-3-O-(3-hydroxytetradecanoyl)-N-acetylglucosamine. (3R)-3-Hydroxytetradecanoyl-[acyl-carrier protein] + UDP-N-acetyl-alpha-D-glucosamine <=> Acyl-carrier protein + UDP-3-O-(3-hydroxytetradecanoyl)-N-acetylglucosamine (R04567, EC 2.3.1.129). Catalysed by UDP-N-acetylglucosamine acyltransferase: lpxA (CGUJ_03300).
2. UDP-3-O-(3-hydroxytetradecanoyl)-N-acetylglucosamine <=> UDP-3-O-(3-hydroxytetradecanoyl)-D-glucosamine. UDP-3-O-(3-hydroxytetradecanoyl)-N-acetylglucosamine + H2O <=> UDP-3-O-(3-hydroxytetradecanoyl)-D-glucosamine + Acetate (R04587, EC 3.5.1.108). Catalysed by UDP-3-O-[3-hydroxymyristoyl] N-acetylglucosamine deacetylase: lpxC (CGUJ_05410).
3. UDP-3-O-(3-hydroxytetradecanoyl)-D-glucosamine <=> UDP-2,3-bis(3-hydroxytetradecanoyl)glucosamine. UDP-3-O-(3-hydroxytetradecanoyl)-D-glucosamine + (3R)-3-Hydroxytetradecanoyl-[acyl-carrier protein] <=> UDP-2,3-bis(3-hydroxytetradecanoyl)glucosamine + Acyl-carrier protein (R04550, EC 2.3.1.191). Catalysed by UDP-3-O-[3-hydroxymyristoyl] glucosamine N-acyltransferase: lpxD (CGUJ_03310).
4. UDP-2,3-bis(3-hydroxytetradecanoyl)glucosamine <=> Lipid X. UDP-2,3-bis(3-hydroxytetradecanoyl)glucosamine + H2O <=> UMP + Lipid X (R04549, EC 3.6.1.54). Catalysed by UDP-2,3-diacylglucosamine hydrolase: CGUJ_03295.
5. UDP-2,3-bis(3-hydroxytetradecanoyl)glucosamine + Lipid X <=> Lipid A disaccharide. UDP-2,3-bis(3-hydroxytetradecanoyl)glucosamine + Lipid X <=> UDP + Lipid A disaccharide (R04606, EC 2.4.1.182). Catalysed by lipid-A-disaccharide synthase: lpxB (CGUJ_03290).
6. Lipid A disaccharide <=> 2,3,2'3'-Tetrakis(3-hydroxytetradecanoyl)-D-glucosaminyl-1,6-beta-D-glucosamine 1,4'-bisphosphate. ATP + Lipid A disaccharide <=> ADP + 2,3,2'3'-Tetrakis(3-hydroxytetradecanoyl)-D-glucosaminyl-1,6-beta-D-glucosamine 1,4'-bisphosphate (R04657, EC 2.7.1.130). Catalysed by tetraacyldisaccharide 4'-kinase: lpxK (CGUJ_01430).
7. 2,3,2'3'-Tetrakis(3-hydroxytetradecanoyl)-D-glucosaminyl-1,6-beta-D-glucosamine 1,4'-bisphosphate <=> 3-Deoxy-D-manno-octulosonyl-lipid IV(A). 2,3,2'3'-Tetrakis(3-hydroxytetradecanoyl)-D-glucosaminyl-1,6-beta-D-glucosamine 1,4'-bisphosphate + CMP-3-deoxy-D-manno-octulosonate <=> 3-Deoxy-D-manno-octulosonyl-lipid IV(A) + CMP (R04658, EC 2.4.99.12). Catalysed by 3-deoxy-D-manno-octulosonic-acid transferase: kdtA (CGUJ_01435).
8. 3-Deoxy-D-manno-octulosonyl-lipid IV(A) <=> KDO2-lipid IVA. 3-Deoxy-D-manno-octulosonyl-lipid IV(A) + CMP-3-deoxy-D-manno-octulosonate <=> KDO2-lipid IVA + CMP (R05074, EC 2.4.99.13). Catalysed by 3-deoxy-D-manno-octulosonic-acid transferase: kdtA.
9. KDO2-lipid IVA <=> Lauroyl-KDO2-lipid IV(A). Reaction R05146.
10. Lauroyl-KDO2-lipid IV(A) <=> KDO2-lipid A. Reaction R05075.

## Pimeloyl-ACP biosynthesis, BioC-BioH pathway, malonyl-ACP => pimeloyl-ACP (module M00572, partly present)
1. Malonyl-[acyl-carrier protein] <=> Malonyl-[acp] methyl ester. Reaction R09543.
2. Malonyl-[acp] methyl ester <=> 3-Ketoglutaryl-[acp] methyl ester. Malonyl-[acp] methyl ester + Malonyl-[acyl-carrier protein] <=> 3-Ketoglutaryl-[acp] methyl ester + CO2 + Acyl-carrier protein (R10115, EC 2.3.1.179, 2.3.1.41). Catalysed by 3-oxoacyl-[acyl-carrier-protein] synthase I: fabB; 3-oxoacyl-[acyl-carrier-protein] synthase II: CGUJ_02100.
3. 3-Ketoglutaryl-[acp] methyl ester <=> 3-Hydroxyglutaryl-[acp] methyl ester. 3-Ketoglutaryl-[acp] methyl ester + NADPH + H+ <=> 3-Hydroxyglutaryl-[acp] methyl ester + NADP+ (R10116, EC 1.1.1.100). Catalysed by 3-oxoacyl-[acyl-carrier protein] reductase: CGUJ_02110.
4. 3-Hydroxyglutaryl-[acp] methyl ester <=> Enoylglutaryl-[acp] methyl ester. 3-Hydroxyglutaryl-[acp] methyl ester <=> Enoylglutaryl-[acp] methyl ester + H2O (R10117, EC 4.2.1.59). Catalysed by 3-hydroxyacyl-[acyl-carrier-protein] dehydratase: fabZ.
5. Enoylglutaryl-[acp] methyl ester <=> Glutaryl-[acp] methyl ester. Enoylglutaryl-[acp] methyl ester + NADPH + H+ <=> Glutaryl-[acp] methyl ester + NADP+ (R10118, EC 1.3.1.10). Catalysed by enoyl-[acyl-carrier protein] reductase I: fabI, CGUJ_05365.
6. Glutaryl-[acp] methyl ester <=> 3-Ketopimeloyl-[acp] methyl ester. Glutaryl-[acp] methyl ester + Malonyl-[acyl-carrier protein] <=> 3-Ketopimeloyl-[acp] methyl ester + CO2 + Acyl-carrier protein (R10119, EC 2.3.1.179, 2.3.1.41). Catalysed by 3-oxoacyl-[acyl-carrier-protein] synthase I: fabB; 3-oxoacyl-[acyl-carrier-protein] synthase II: CGUJ_02100.
7. 3-Ketopimeloyl-[acp] methyl ester <=> 3-Hydroxypimeloyl-[acp] methyl ester. 3-Ketopimeloyl-[acp] methyl ester + NADPH + H+ <=> 3-Hydroxypimeloyl-[acp] methyl ester + NADP+ (R10120, EC 1.1.1.100). Catalysed by 3-oxoacyl-[acyl-carrier protein] reductase: CGUJ_02110.
8. 3-Hydroxypimeloyl-[acp] methyl ester <=> Enoylpimeloyl-[acp] methyl ester. 3-Hydroxypimeloyl-[acp] methyl ester <=> Enoylpimeloyl-[acp] methyl ester + H2O (R10121, EC 4.2.1.59). Catalysed by 3-hydroxyacyl-[acyl-carrier-protein] dehydratase: fabZ.
9. Enoylpimeloyl-[acp] methyl ester <=> Pimeloyl-[acyl-carrier protein] methyl ester. Enoylpimeloyl-[acp] methyl ester + NADPH + H+ <=> Pimeloyl-[acyl-carrier protein] methyl ester + NADP+ (R10122, EC 1.3.1.10). Catalysed by enoyl-[acyl-carrier protein] reductase I: fabI, CGUJ_05365.
10. Pimeloyl-[acyl-carrier protein] methyl ester <=> Pimeloyl-[acyl-carrier protein]. Reaction R09725.

## Tetrahydrofolate biosynthesis, GTP => THF (module M00126, partly present)
1. GTP <=> Formamidopyrimidine nucleoside triphosphate. Reaction R00428 (folE), as in step 1 of module M00988.
2. Formamidopyrimidine nucleoside triphosphate <=> 2,5-Diaminopyrimidine nucleoside triphosphate. Reaction R05046 (folE), as in step 2 of module M00988.
3. 2,5-Diaminopyrimidine nucleoside triphosphate <=> 2,5-Diamino-6-(5'-triphosphoryl-3',4'-trihydroxy-2'-oxopentyl)-amino-4-oxopyrimidine. Reaction R05048 (folE), as in step 3 of module M00988.
4. 2,5-Diamino-6-(5'-triphosphoryl-3',4'-trihydroxy-2'-oxopentyl)-amino-4-oxopyrimidine <=> 7,8-Dihydroneopterin 3'-triphosphate. Reaction R04639 (folE), as in step 4 of module M00988.
5. 7,8-Dihydroneopterin 3'-triphosphate <=> Dihydroneopterin phosphate. Reaction R04638.
6. Dihydroneopterin phosphate <=> 7,8-Dihydroneopterin. Reaction R04621.
7. 7,8-Dihydroneopterin <=> 6-(Hydroxymethyl)-7,8-dihydropterin. Reaction R03504.
8. 6-(Hydroxymethyl)-7,8-dihydropterin <=> 6-Hydroxymethyl-7,8-dihydropterin diphosphate. Reaction R03503.
9. From the product of step 7: 6-(Hydroxymethyl)-7,8-dihydropterin <=> Dihydropteroate. Reaction R03066.
10. From the product of step 8: 6-Hydroxymethyl-7,8-dihydropterin diphosphate <=> Dihydropteroate. Reaction R03067.
11. Dihydropteroate <=> Dihydrofolate. ATP + Dihydropteroate + L-Glutamate <=> ADP + Orthophosphate + Dihydrofolate (R02237, EC 6.3.2.12, 6.3.2.17). Catalysed by dihydrofolate synthase / folylpolyglutamate synthase: folC (CGUJ_03560).
12. Dihydrofolate <=> Tetrahydrofolate. Tetrahydrofolate + NAD+ <=> Dihydrofolate + NADH + H+ (R00936, EC 1.5.1.3). Catalysed by dihydrofolate reductase: CGUJ_04280. Alternatively: Tetrahydrofolate + NADP+ <=> Dihydrofolate + NADPH + H+ (R00939, EC 1.5.1.3). Catalysed by dihydrofolate reductase: CGUJ_04280.

## Heme biosynthesis, plants and bacteria, glutamate => heme (module M00121, partly present)
1. L-Glutamate <=> L-Glutamyl-tRNA(Glu). tRNA(Glu) + L-Glutamate + ATP <=> L-Glutamyl-tRNA(Glu) + Diphosphate + AMP (R05578, EC 6.1.1.17). Catalysed by glutamyl-tRNA synthetase: gltX (CGUJ_05095).
2. L-Glutamyl-tRNA(Glu) <=> (S)-4-Amino-5-oxopentanoate. Reaction R04109.
3. (S)-4-Amino-5-oxopentanoate <=> 5-Aminolevulinate. Reaction R02272.
4. 5-Aminolevulinate <=> Porphobilinogen. 2 5-Aminolevulinate <=> Porphobilinogen + 2 H2O (R00036, EC 4.2.1.24). Catalysed by porphobilinogen synthase: CGUJ_01185.
5. Porphobilinogen <=> Hydroxymethylbilane. 4 Porphobilinogen + H2O <=> Hydroxymethylbilane + 4 Ammonia (R00084, EC 2.5.1.61). Catalysed by hydroxymethylbilane synthase: hemC (CGUJ_04695).
6. Hydroxymethylbilane <=> Uroporphyrinogen III. Hydroxymethylbilane <=> Uroporphyrinogen III + H2O (R03165, EC 4.2.1.75). Catalysed by uroporphyrinogen-III synthase: hemD (CGUJ_04685).
7. Uroporphyrinogen III <=> Coproporphyrinogen III. Uroporphyrinogen III <=> Coproporphyrinogen III + 4 CO2 (R03197, EC 4.1.1.37). Catalysed by uroporphyrinogen decarboxylase: hemE (CGUJ_03515).
8. Coproporphyrinogen III <=> Protoporphyrinogen IX. Coproporphyrinogen III + Oxygen <=> Protoporphyrinogen IX + 2 CO2 + 2 H2O (R03220, EC 1.3.3.3). Catalysed by coproporphyrinogen III oxidase: CGUJ_04875.
9. Protoporphyrinogen IX <=> Protoporphyrin. Reaction R03222 or R09489 or R12605.
10. Protoporphyrin <=> Heme. Protoporphyrin + Fe2+ <=> Heme + 2 H+ (R00310, EC 4.98.1.1). Catalysed by protoporphyrin/coproporphyrin ferrochelatase: hemH (CGUJ_00425).

## De novo pyrimidine biosynthesis, glutamine (+ PRPP) => UMP (module M00051, partly present)
1. L-Glutamine <=> Carbamoyl phosphate. 2 ATP + L-Glutamine + HCO3- + H2O <=> 2 ADP + Orthophosphate + L-Glutamate + Carbamoyl phosphate (R00575, EC 6.3.5.5). Catalysed by carbamoyl-phosphate synthase large subunit: carB (CGUJ_01620); carbamoyl-phosphate synthase small subunit: carA (CGUJ_01525).
2. Carbamoyl phosphate <=> N-Carbamoyl-L-aspartate. Carbamoyl phosphate + L-Aspartate <=> Orthophosphate + N-Carbamoyl-L-aspartate (R01397, EC 2.1.3.2). Catalysed by aspartate carbamoyltransferase catalytic subunit: pyrB (CGUJ_00925).
3. N-Carbamoyl-L-aspartate <=> (S)-Dihydroorotate. (S)-Dihydroorotate + H2O <=> N-Carbamoyl-L-aspartate (R01993, EC 3.5.2.3). Catalysed by dihydroorotase: CGUJ_00930, pyrC (CGUJ_04570).
4. (S)-Dihydroorotate <=> Orotate. (S)-Dihydroorotate + Quinone <=> Orotate + Hydroquinone (R01868, EC 1.3.5.2). Catalysed by dihydroorotate dehydrogenase: pyrD (CGUJ_01595).
5. Orotate + 5-Phospho-alpha-D-ribose 1-diphosphate <=> Orotidine 5'-phosphate. Orotidine 5'-phosphate + Diphosphate <=> Orotate + 5-Phospho-alpha-D-ribose 1-diphosphate (R01870, EC 2.4.2.10). Catalysed by orotate phosphoribosyltransferase: pyrE (CGUJ_04565).
6. Orotidine 5'-phosphate <=> UMP. Orotidine 5'-phosphate <=> UMP + CO2 (R00965, EC 4.1.1.23). Catalysed by orotidine-5'-phosphate decarboxylase: pyrE (CGUJ_01690).

## Pyridoxal phosphate biosynthesis, erythrose-4P => pyridoxal-P (module M00124, partly present)
1. D-Erythrose 4-phosphate <=> 4-Phospho-D-erythronate. Reaction R01825.
2. 4-Phospho-D-erythronate <=> 2-Oxo-3-hydroxy-4-phosphobutanoate. Reaction R04210.
3. 2-Oxo-3-hydroxy-4-phosphobutanoate <=> O-Phospho-4-hydroxy-L-threonine. O-Phospho-4-hydroxy-L-threonine + 2-Oxoglutarate <=> 2-Oxo-3-hydroxy-4-phosphobutanoate + L-Glutamate (R05085, EC 2.6.1.52). Catalysed by phosphoserine aminotransferase: CGUJ_00180.
4. O-Phospho-4-hydroxy-L-threonine <=> 2-Amino-3-oxo-4-phosphonooxybutyrate. O-Phospho-4-hydroxy-L-threonine + NAD+ <=> 2-Amino-3-oxo-4-phosphonooxybutyrate + NADH + H+ (R05681, EC 1.1.1.262). Catalysed by 4-hydroxythreonine-4-phosphate dehydrogenase: pdxA (CGUJ_01410).
5. 2-Amino-3-oxo-4-phosphonooxybutyrate <=> 3-Amino-2-oxopropyl phosphate. 2-Amino-3-oxo-4-phosphonooxybutyrate <=> 3-Amino-2-oxopropyl phosphate + CO2 (R07406, EC 1.1.1.262). Catalysed by 4-hydroxythreonine-4-phosphate dehydrogenase: pdxA.
6. 3-Amino-2-oxopropyl phosphate <=> Pyridoxine phosphate. 3-Amino-2-oxopropyl phosphate + 1-Deoxy-D-xylulose 5-phosphate <=> Pyridoxine phosphate + Orthophosphate + 2 H2O (R05838, EC 2.6.99.2). Catalysed by pyridoxine 5-phosphate synthase: pdxJ (CGUJ_01615).
7. Pyridoxine phosphate <=> Pyridoxal phosphate. Pyridoxine phosphate + Oxygen <=> Hydrogen peroxide + Pyridoxal phosphate (R00278, EC 1.4.3.5). Catalysed by pyridoxamine 5'-phosphate oxidase: pdxH (CGUJ_05360).

## C5 isoprenoid biosynthesis, mevalonate pathway (module M00095, partly present)
1. Acetyl-CoA <=> Acetoacetyl-CoA. Reaction R00238.
2. Acetoacetyl-CoA + Acetyl-CoA <=> (S)-3-Hydroxy-3-methylglutaryl-CoA. (S)-3-Hydroxy-3-methylglutaryl-CoA + CoA <=> Acetyl-CoA + H2O + Acetoacetyl-CoA (R01978, EC 2.3.3.10). Catalysed by hydroxymethylglutaryl-CoA synthase: CGUJ_04605.
3. (S)-3-Hydroxy-3-methylglutaryl-CoA <=> (R)-Mevalonate. (R)-Mevalonate + CoA + 2 NADP+ <=> (S)-3-Hydroxy-3-methylglutaryl-CoA + 2 NADPH + 2 H+ (R02082, EC 1.1.1.34). Catalysed by hydroxymethylglutaryl-CoA reductase (NADPH): CGUJ_04615.
4. (R)-Mevalonate <=> (R)-5-Phosphomevalonate. ATP + (R)-Mevalonate <=> ADP + (R)-5-Phosphomevalonate (R02245, EC 2.7.1.36). Catalysed by mevalonate kinase: CGUJ_04595, CGUJ_04600.
5. (R)-5-Phosphomevalonate <=> (R)-5-Diphosphomevalonate. Reaction R03245.
6. (R)-5-Diphosphomevalonate <=> Isopentenyl diphosphate. ATP + (R)-5-Diphosphomevalonate <=> ADP + Orthophosphate + Isopentenyl diphosphate + CO2 (R01121, EC 4.1.1.33). Catalysed by diphosphomevalonate decarboxylase: mvaD (CGUJ_04590).
7. Isopentenyl diphosphate <=> Dimethylallyl diphosphate (R01123, EC 5.3.3.2). Catalysed by isopentenyl-diphosphate Delta-isomerase: CGUJ_04610.

## CMP-KDO biosynthesis, ribulose-5P => CMP-KDO (module M00063, partly present)
1. D-Ribulose 5-phosphate <=> D-Arabinose 5-phosphate. D-Arabinose 5-phosphate <=> D-Ribulose 5-phosphate (R01530, EC 5.3.1.13). Catalysed by arabinose-5-phosphate isomerase: CGUJ_03650.
2. D-Arabinose 5-phosphate <=> 3-Deoxy-D-manno-octulosonate 8-phosphate. 3-Deoxy-D-manno-octulosonate 8-phosphate + Orthophosphate <=> Phosphoenolpyruvate + D-Arabinose 5-phosphate + H2O (R03254, EC 2.5.1.55). Catalysed by 2-dehydro-3-deoxyphosphooctonate aldolase (KDO 8-P synthase): kdsA (CGUJ_02780).
3. 3-Deoxy-D-manno-octulosonate 8-phosphate <=> 3-Deoxy-D-manno-octulosonate. Reaction R03350.
4. 3-Deoxy-D-manno-octulosonate <=> CMP-3-deoxy-D-manno-octulosonate. CTP + 3-Deoxy-D-manno-octulosonate <=> Diphosphate + CMP-3-deoxy-D-manno-octulosonate (R03351, EC 2.7.7.38). Catalysed by 3-deoxy-manno-octulosonate cytidylyltransferase (CMP-KDO synthetase): kdsB (CGUJ_03280).

## C1-unit interconversion, prokaryotes (module M00140, partly present)
1. Tetrahydrofolate <=> 5,10-Methylenetetrahydrofolate. 5,10-Methylenetetrahydrofolate + Glycine + H2O <=> Tetrahydrofolate + L-Serine (R00945, EC 2.1.2.1). Catalysed by glycine hydroxymethyltransferase: glyA (CGUJ_01170).
2. 5,10-Methylenetetrahydrofolate <=> 5,10-Methenyltetrahydrofolate. 5,10-Methylenetetrahydrofolate + NADP+ <=> 5,10-Methenyltetrahydrofolate + NADPH (R01220, EC 1.5.1.5). Catalysed by methylenetetrahydrofolate dehydrogenase (NADP+) / methenyltetrahydrofolate cyclohydrolase: folD (CGUJ_01965).
3. 5,10-Methenyltetrahydrofolate <=> 10-Formyltetrahydrofolate. 5,10-Methenyltetrahydrofolate + H2O <=> 10-Formyltetrahydrofolate + H+ (R01655, EC 3.5.4.9). Catalysed by methylenetetrahydrofolate dehydrogenase (NADP+) / methenyltetrahydrofolate cyclohydrolase: folD.
4. 10-Formyltetrahydrofolate <=> Tetrahydrofolate. Reaction R00943.

## Serine biosynthesis, glycerate-3P => serine (module M00020, partly present)
1. 3-Phospho-D-glycerate <=> 3-Phosphonooxypyruvate. Reaction R01513.
2. 3-Phosphonooxypyruvate <=> O-Phospho-L-serine. O-Phospho-L-serine + 2-Oxoglutarate <=> 3-Phosphonooxypyruvate + L-Glutamate (R04173, EC 2.6.1.52). Catalysed by phosphoserine aminotransferase: CGUJ_00180.
3. O-Phospho-L-serine <=> L-Serine. O-Phospho-L-serine + H2O <=> L-Serine + Orthophosphate (R00582, EC 3.1.3.3). Catalysed by phosphoserine phosphatase: CGUJ_04295.

## Further reactions
- L-Methionine <=> S-Adenosyl-L-methionine. Orthophosphate + Diphosphate + S-Adenosyl-L-methionine <=> ATP + L-Methionine + H2O (R00177, EC 2.5.1.6). Catalysed by S-adenosylmethionine synthetase: metK (CGUJ_01540).
- Geranylgeranyl diphosphate <=> Prephytoene diphosphate. 2 Geranylgeranyl diphosphate <=> Diphosphate + Prephytoene diphosphate (R02065, EC 2.5.1.32). Catalysed by 15-cis-phytoene synthase: CGUJ_00220.
- Prephytoene diphosphate <=> 15-cis-Phytoene. Prephytoene diphosphate <=> Diphosphate + 15-cis-Phytoene (R04218, EC 2.5.1.32). Catalysed by 15-cis-phytoene synthase: CGUJ_00220.
- Glycine <=> Ammonia. Glycine + Tetrahydrofolate + NAD+ <=> 5,10-Methylenetetrahydrofolate + Ammonia + CO2 + NADH + H+ (R01221, EC 1.4.1.27). Catalysed by dihydrolipoyl dehydrogenase: lpdA.
- 2,5-Diamino-6-(5-phospho-D-ribosylamino)pyrimidin-4(3H)-one <=> 5-Amino-6-(5'-phosphoribosylamino)uracil. 2,5-Diamino-6-(5-phospho-D-ribosylamino)pyrimidin-4(3H)-one + H2O <=> 5-Amino-6-(5'-phosphoribosylamino)uracil + Ammonia (R03459, EC 3.5.4.26). Catalysed by diaminohydroxyphosphoribosylaminopyrimidine deaminase / 5-amino-6-(5-phosphoribosylamino)uracil reductase: CGUJ_01165.
- 5-Amino-6-(5'-phosphoribosylamino)uracil <=> 5-Amino-6-(5'-phospho-D-ribitylamino)uracil. 5-Amino-6-(5'-phospho-D-ribitylamino)uracil + NADP+ <=> 5-Amino-6-(5'-phosphoribosylamino)uracil + NADPH + H+ (R03458, EC 1.1.1.193). Catalysed by diaminohydroxyphosphoribosylaminopyrimidine deaminase / 5-amino-6-(5-phosphoribosylamino)uracil reductase: CGUJ_01165.
- D-Ribulose 5-phosphate <=> L-3,4-Dihydroxybutan-2-one 4-phosphate. D-Ribulose 5-phosphate <=> L-3,4-Dihydroxybutan-2-one 4-phosphate + Formate (R07281, EC 4.1.99.12). Catalysed by 3,4-dihydroxy 2-butanone 4-phosphate synthase: CGUJ_01220.
- 5-Amino-6-(1-D-ribitylamino)uracil + L-3,4-Dihydroxybutan-2-one 4-phosphate <=> 6,7-Dimethyl-8-(D-ribityl)lumazine. 5-Amino-6-(1-D-ribitylamino)uracil + L-3,4-Dihydroxybutan-2-one 4-phosphate <=> 6,7-Dimethyl-8-(D-ribityl)lumazine + 2 H2O + Orthophosphate (R04457, EC 2.5.1.78). Catalysed by 6,7-dimethyl-8-ribityllumazine synthase: ribH (CGUJ_01155).
- 6,7-Dimethyl-8-(D-ribityl)lumazine <=> Riboflavin. 2 6,7-Dimethyl-8-(D-ribityl)lumazine <=> Riboflavin + 5-Amino-6-(1-D-ribitylamino)uracil (R00066, EC 2.5.1.9). Catalysed by riboflavin synthase: ribE (CGUJ_01160).
- Riboflavin <=> FMN. ATP + Riboflavin <=> ADP + FMN (R00549, EC 2.7.1.26). Catalysed by riboflavin kinase / FMN adenylyltransferase: CGUJ_03705.
- FMN <=> FAD. ATP + FMN <=> Diphosphate + FAD (R00161, EC 2.7.7.2). Catalysed by riboflavin kinase / FMN adenylyltransferase: CGUJ_03705.
- Demethylmenaquinol <=> Menaquinol. Demethylmenaquinol + S-Adenosyl-L-methionine <=> Menaquinol + S-Adenosyl-L-homocysteine (R09736, EC 2.1.1.163). Catalysed by demethylmenaquinone methyltransferase / 2-methoxy-6-polyprenyl-1,4-benzoquinol methylase: ubiE (CGUJ_02555).
- 4-Hydroxybenzoate + all-trans-Polyprenyl diphosphate <=> 4-Hydroxy-3-polyprenylbenzoate. all-trans-Polyprenyl diphosphate + 4-Hydroxybenzoate <=> 4-Hydroxy-3-polyprenylbenzoate + Diphosphate (R05000, EC 2.5.1.39). Catalysed by 4-hydroxybenzoate polyprenyltransferase: ubiA (CGUJ_00450).
- 2-Polyprenyl-6-hydroxyphenol <=> 2-Polyprenyl-6-methoxyphenol. 2-Polyprenyl-6-hydroxyphenol + S-Adenosyl-L-methionine <=> 2-Polyprenyl-6-methoxyphenol + S-Adenosyl-L-homocysteine (R08769, EC 2.1.1.222). Catalysed by 2-polyprenyl-6-hydroxyphenyl methylase / 3-demethylubiquinone-9 3-methyltransferase: CGUJ_03845.
- 2-Methoxy-6-all-trans-polyprenyl-1,4-benzoquinol <=> 5-Methoxy-2-methyl-3-(all-trans-polyprenyl)benzene-1,4-diol. S-Adenosyl-L-methionine + 2-Methoxy-6-all-trans-polyprenyl-1,4-benzoquinol <=> S-Adenosyl-L-homocysteine + 5-Methoxy-2-methyl-3-(all-trans-polyprenyl)benzene-1,4-diol (R09737, EC 2.1.1.201). Catalysed by demethylmenaquinone methyltransferase / 2-methoxy-6-polyprenyl-1,4-benzoquinol methylase: ubiE.
- 3-Demethylubiquinol <=> Ubiquinol. S-Adenosyl-L-methionine + 3-Demethylubiquinol <=> S-Adenosyl-L-homocysteine + Ubiquinol (R12657, EC 2.1.1.64). Catalysed by 2-polyprenyl-6-hydroxyphenyl methylase / 3-demethylubiquinone-9 3-methyltransferase: CGUJ_03845.
- Coproporphyrin III <=> Fe-coproporphyrin III. Fe-coproporphyrin III + 2 H+ <=> Coproporphyrin III + Fe2+ (R11329, EC 4.99.1.9). Catalysed by protoporphyrin/coproporphyrin ferrochelatase: hemH.
- Nicotinate D-ribonucleotide <=> Deamino-NAD+. ATP + Nicotinate D-ribonucleotide <=> Diphosphate + Deamino-NAD+ (R03005, EC 2.7.7.18). Catalysed by nicotinate-nucleotide adenylyltransferase: nadD (CGUJ_02680).
- Deamino-NAD+ <=> NAD+. ATP + Deamino-NAD+ + Ammonia <=> AMP + Diphosphate + NAD+ (R00189, EC 6.3.1.5). Catalysed by NAD+ synthase: nadE (CGUJ_04500).
- (Z)-But-2-ene-1,2,3-tricarboxylate <=> (2S,3R)-3-Hydroxybutane-1,2,3-tricarboxylate. (2S,3R)-3-Hydroxybutane-1,2,3-tricarboxylate <=> (Z)-But-2-ene-1,2,3-tricarboxylate + H2O (R04425, EC 4.2.1.99). Catalysed by aconitate hydratase A / 2-methylisocitrate dehydratase: acnA.
